Ubiquinone and other terpenoid-quinone biosynthesis in Gardnerella vaginalis
Subsystem of 2702.110 (emmamglass/Gardnerella_Pangenome), a genome-scale metabolic model of Gardnerella vaginalis. It holds 7 reactions and 4 genes.
The model file names no subsystems; reactions are grouped by the subsystem or pathway that their identifiers have in BiGG, VMH, KEGG or MetaCyc, so a group may be only a fragment of its pathway.
Gene identifiers with a prefix, such as mbar:MSBR2_2594, appear to be sequence matches in KEGG and can belong to other species.

- 2-Polyprenyl-6-methoxy-1,4-benzoquinone + S-Adenosyl-L-methionine <=> 2-Polyprenyl-3-methyl-6-methoxy-1,4-benzoquinone + S-Adenosyl-homocysteine + H+ in the cytosol. R08774 (EC 2.1.1.201), encoded by mbar:MSBR2_2594.
- 2dmmq7 + S-Adenosyl-L-methionine <=> mql7 + S-Adenosyl-homocysteine + H+ in the cytosol. S-Adenosyl-L-Methione:Demethylmenaquinone Methyltransferase (EC 2.1.1.163), encoded by mbar:MSBR2_2594.
- Demethylmenaquinol + S-Adenosyl-L-methionine <=> Menaquinol + S-Adenosyl-homocysteine + H+ in the cytosol. S-adenosyl-L-methione:demethylmenaquinol methyltransferase (EC 2.1.1.163), encoded by mbar:MSBR2_2594.
- 2-Octaprenyl-6-methoxy-1,4-benzoquinone + S-Adenosyl-L-methionine => 2-Octaprenyl-3-methyl-6-methoxy-1,4-benzoquinone + S-Adenosyl-homocysteine + H+ in the cytosol. rxn03397_c (EC 2.1.1.201), encoded by mbar:MSBR2_2594.
- L-Tyrosine + 2-Oxoglutarate <=> p-hydroxyphenylpyruvate + L-Glutamate in the cytosol. Tyrosine Transaminase (EC 2.6.1.1, 2.6.1.5, 2.6.1.57), encoded by gvh:HMPREF9231_0222 or gvh:HMPREF9231_1230.
- 1-4-Dihydroxy-2-naphthoate + Phytyl diphosphate => Demethylphylloquinone + CO2 + PPi + 2 H+ in the cytosol. rxn04673 (EC 2.5.1.-), encoded by gvh:HMPREF9231_0993.
- Demethylphylloquinone + S-Adenosyl-L-methionine => Vitamin K1 + S-Adenosyl-homocysteine + H+ in the cytosol. rxn04674 (EC 2.1.1.163), encoded by mbar:MSBR2_2594.

Genes: mbar:MSBR2_2594, gvh:HMPREF9231_0222, gvh:HMPREF9231_1230, gvh:HMPREF9231_0993